superpathway of fucose and rhamnose degradation in Streptomyces coelicolor A3(2)
Subsystem of scoGEM, a genome-scale metabolic model of Streptomyces coelicolor A3(2). It holds 1 reaction.
The model file names no subsystems; reactions are grouped by the subsystem or pathway that their identifiers have in BiGG, VMH, KEGG or MetaCyc, so a group may be only a fragment of its pathway.

reaction | equation | compartment | EC | gene rule | PMID
L-rhamnofuranose ring forming | L-Rhamnulose => L-rhamnulofuranose | cytoplasm | - | - | -